One subsystem of SRR9206021.asm1 (Gibbons-Lab/2021_microbiome_course_data), a genome-scale metabolic model of an organism or community that the file does not name: 6 reactions and 9 genes.
The model file names no subsystems; reactions are grouped by the subsystem or pathway that their identifiers have in BiGG, VMH, KEGG or MetaCyc, so a group may be only a fragment of its pathway.

1. CHOLD3
   Choline + NADP+ => Betaine aldehyde + H+ + NADPH  (cytosol)
   Genes: k141_127_206

2. Glycine-cleavage complex, EC 1.4.4.2
   Glycine + H+ + Lipoylprotein S2X => S Aminomethyldihydrolipoylprotein CH6NS2X + CO2  (cytosol)
   Genes: k141_162_147 or (k141_162_147 and k141_7_18) or (k141_162_147 and k141_42_26 and k141_45_36)
   KEGG R03425; MetaNetX MNXR100067

3. 2-Oxobutanoate dehydrogenase, cytosolic
   2-Oxobutanoate + CoA + NAD+ => CO2 + NADH + Propanoyl-CoA  (cytosol)
   Genes: (k141_101_156 and k141_38_116) or (k141_38_116 and k141_42_26)
   Rhea 33223, 33224; MetaNetX MNXR102133

4. SERDA
   L-Serine => 2-aminoprop-2-enoate + H2O + H+  (cytosol)
   Genes: k141_84_14

5. APDH
   2-aminoprop-2-enoate + H2O + H+ => Ammonium + Pyruvate  (cytosol)

6. Serine racemase, EC 5.1.1.10, 5.1.1.18
   L-Serine <=> D-Serine  (cytosol)
   Genes: k141_34_17
   Rhea 10980, 10981; KEGG R00589; MetaNetX MNXR104348

Subsystem: Glycine, serine and threonine metabolism